# De Novo Triacylglycerol Biosynthesis TG(22:0/12:0/13:0) (SMP0104706, PW105747)

Organism: Rattus norvegicus
Category: Metabolic

## Description
A triglyceride (TG, triacylglycerol, TAG, or triacylglyceride) is an ester derived from glycerol and three fatty acids. Triglycerides are the main constituents of body fat in humans and other animals, as well as vegetable fat. They are also present in the blood to enable the bidirectional transference of adipose fat and blood glucose from the liver, and are a major component of human skin oils (Wikipedia). De novo biosynthesis of triglycerides is also known as the phosphatidic acid pathway, and it is mainly associated with the liver and adipose tissue. All membrane-localized enzymes are coloured dark green in the image. First, dihydroxyacetone phosphate (or glycerone phosphate) from glycolysis is used by the cytosolic enzyme glycerol-3-phosphate dehydrogenase [NAD(+)] to synthesize sn-glycerol 3-phosphate. Second, the mitochondrial outer membrane enzyme glycerol-3-phosphate acyltransferase esterifies an acyl-group to the sn-1 position of sn-glycerol 3-phosphate to form 1-acyl-sn-glycerol 3-phosphate (lysophosphatidic acid or LPA). The next three steps are localized to the endoplasmic reticulum membrane. The enzyme 1-acyl-sn-glycerol-3-phosphate acyltransferase converts LPA into phosphatidic acid (1,2-diacyl-sn-glycerol 3-phosphate) by esterifying an acyl-group to the sn-2 position of the glycerol backbone. Next, magnesium-dependent phosphatidate phosphatase catalyzes the conversion of phosphatidic acid into diacylglycerol. Last, the enzyme diacylglycerol O-acyltransferase synthesizes triacylglycerol from diacylglycerol and a fatty acyl-CoA.

## Proteins
Glycerol-3-phosphate dehydrogenase [NAD(+)] (Gpd1l, D3ZAP9); Glycerol-3-phosphate acyltransferase 2, mitochondrial (Gpat2, D3ZI76); 1-acylglycerol-3-phosphate O-acyltransferase 1; Lipin 2; Diacylglycerol O-acyltransferase 1 (Dgat1, Q9ERM3)

## Metabolites
Coenzyme A; DG(22:0/12:0/0:0); Dihydroxyacetone phosphate; Docosanoyl-CoA; Glycerol 3-phosphate; Hydrogen Ion; LPA(22:0/0:0); Lauroyl-CoA; NAD; NADH; PA(22:0/12:0); Phosphate; TG(22:0/12:0/13:0); Tridecanoyl-CoA; Water

## Reactions
1. NADH + Dihydroxyacetone phosphate + Hydrogen Ion => NAD + Glycerol 3-phosphate; enzyme: Glycerol-3-phosphate dehydrogenase [NAD(+)], cytoplasmic (Gpd1l)
2. Docosanoyl-CoA + Glycerol 3-phosphate => Coenzyme A + LPA(22:0/0:0); enzyme: Glycerol-3-phosphate acyltransferase 2, mitochondrial (Gpat2)
3. Transport: LPA(22:0/0:0) [Mitochondrial Outer Membrane] => LPA(22:0/0:0) [Endoplasmic Reticulum Membrane]
4. Lauroyl-CoA + LPA(22:0/0:0) => Coenzyme A + PA(22:0/12:0); enzyme: 1-acylglycerol-3-phosphate O-acyltransferase 1
5. Water + PA(22:0/12:0) => DG(22:0/12:0/0:0) + Phosphate; enzyme: Lipin 2
6. DG(22:0/12:0/0:0) + Tridecanoyl-CoA => Coenzyme A + TG(22:0/12:0/13:0); enzyme: Diacylglycerol O-acyltransferase (Dgat1)

## Linked pathways
Glycolysis via Dihydroxyacetone phosphate